One subsystem of AGORA 1.03 Lactobacillus rhamnosus GG, ATCC 53103, a genome-scale metabolic model of Lactobacillus rhamnosus GG, ATCC 53103: 5 reactions and 5 genes.

reaction | equation | compartment | EC | gene rule | PMID
glutamate racemase | D-Glutamate <=> L-glutamate(1-) | cytosol | 5.1.1.3 | 568703.33.peg.790 | -
Glutamine Synthetase | ATP + L-glutamate(1-) + Ammonium => ADP + L-glutamine + H+ + phosphate | cytosol | 6.3.1.2 | 568703.33.peg.1701 | -
L-Glutamate:NADP+ oxidoreductase (transaminating) | 2 L-glutamate(1-) + NADP+ <=> 2-Oxoglutarate + L-glutamine + H+ + NADPH | cytosol | - | 568703.33.peg.2542 | -
glutamate dehydrogenase (NADP) | L-glutamate(1-) + H2O + NADP+ <=> 2-Oxoglutarate + H+ + NADPH + Ammonium | cytosol | 1.4.1.13, 1.4.1.3, 1.4.1.4 | 568703.33.peg.617 | -
glutamate synthase (NADPH) | 2-Oxoglutarate + L-glutamine + H+ + NADPH => 2 L-glutamate(1-) + NADP+ | cytosol | 1.4.1.13 | 568703.33.peg.2541 and 568703.33.peg.2542 | -

Genes: 568703.33.peg.1701, 568703.33.peg.617, 568703.33.peg.2542, 568703.33.peg.790, 568703.33.peg.2541

Subsystem: Glutamate metabolism